Cardiolipin Biosynthesis CL(18:1(11Z)/22:5(7Z,10Z,13Z,16Z,19Z)/22:5(7Z,10Z,13Z,16Z,19Z)/22:5(4Z,7Z,10Z,13Z,16Z)) (SMP0094314, PW095335)

Organism: Rattus norvegicus
Category: Metabolic

Summary:
Cardiolipin (CL) is an important component of the inner mitochondrial membrane where it constitutes about 20% of the total lipid composition. It is essential for the optimal function of numerous enzymes that are involved in mitochondrial energy metabolism (Wikipedia). Cardiolipin biosynthesis occurs mainly in the mitochondria, but there also exists an alternative synthesis route for CDP-diacylglycerol that takes place in the endoplasmic reticulum. This second route may supplement this pathway. All membrane-localized enzymes are coloured dark green in the image. First, dihydroxyacetone phosphate (or glycerone phosphate) from glycolysis is used by the cytosolic enzyme glycerol-3-phosphate dehydrogenase [NAD(+)] to synthesize sn-glycerol 3-phosphate. Second, the mitochondrial outer membrane enzyme glycerol-3-phosphate acyltransferase esterifies an acyl-group to the sn-1 position of sn-glycerol 3-phosphate to form 1-acyl-sn-glycerol 3-phosphate (lysophosphatidic acid or LPA). Third, the enzyme 1-acyl-sn-glycerol-3-phosphate acyltransferase converts LPA into phosphatidic acid (PA or 1,2-diacyl-sn-glycerol 3-phosphate) by esterifying an acyl-group to the sn-2 position of the glycerol backbone. PA is then transferred to the inner mitochondrial membrane to continue cardiolipin synthesis. Fourth, magnesium-dependent phosphatidate cytidylyltransferase catalyzes the conversion of PA into CDP-diacylglycerol. Fifth, CDP-diacylglycerol--glycerol-3-phosphate 3-phosphatidyltransferase synthesizes phosphatidylglycerophosphate (PGP). Sixth, phosphatidylglycerophosphatase and protein-tyrosine phosphatase dephosphorylates PGP to form phosphatidylglycerol (PG). Last, cardiolipin synthase catalyzes the synthesis of cardiolipin by transferring a phosphatidyl group from a second CDP-diacylglycerol to PG. It requires a divalent metal cation cofactor.

Proteins:
Phosphatidate cytidylyltransferase (Cds2, G3V8W2); Phosphatidylglycerophosphatase and protein-tyrosine phosphatase 1 (Ptpmt1, G3V7B6); CDP-diacylglycerol--glycerol-3-phosphate 3-phosphatidyltransferase (Pgs1, D4A5W8); Cardiolipin synthase (CMP-forming) (Crls1, Q5U2V5); Glycerol-3-phosphate dehydrogenase [NAD(+)] (Gpd1l, D3ZAP9); Glycerol-3-phosphate acyltransferase 2, mitochondrial (Gpat2, D3ZI76); 1-acylglycerol-3-phosphate O-acyltransferase 1

Metabolites:
CDP-DG(18:1(11Z)/22:5(7Z,10Z,13Z,16Z,19Z)); CDP-DG(22:5(7Z,10Z,13Z,16Z,19Z)/22:5(4Z,7Z,10Z,13Z,16Z)); CL(18:1(11Z)/22:5(7Z,10Z,13Z,16Z,19Z)/22:5(7Z,10Z,13Z,16Z,19Z)/22:5(4Z,7Z,10Z,13Z,16Z)); Clupanodonoyl-CoA; Coenzyme A; Cytidine monophosphate; Cytidine triphosphate; Dihydroxyacetone phosphate; Glycerol 3-phosphate; Hydrogen Ion; LPA(18:1(11Z)/0:0); NAD; NADH; PA(18:1(11Z)/22:5(7Z,10Z,13Z,16Z,19Z)); PG(18:1(11Z)/22:5(7Z,10Z,13Z,16Z,19Z)); PGP(18:1(11Z)/22:5(7Z,10Z,13Z,16Z,19Z)); Phosphate; Pyrophosphate; Water; cis-Vaccenoyl-CoA

Reactions and transport:
1. NADH + Dihydroxyacetone phosphate + Hydrogen Ion => NAD + Glycerol 3-phosphate; enzyme: Glycerol-3-phosphate dehydrogenase [NAD(+)], cytoplasmic (Gpd1l)
2. Glycerol 3-phosphate + cis-Vaccenoyl-CoA => Coenzyme A + LPA(18:1(11Z)/0:0); enzyme: Glycerol-3-phosphate acyltransferase 2, mitochondrial (Gpat2)
3. Clupanodonoyl-CoA + LPA(18:1(11Z)/0:0) => Coenzyme A + PA(18:1(11Z)/22:5(7Z,10Z,13Z,16Z,19Z)); enzyme: 1-acylglycerol-3-phosphate O-acyltransferase 1
4. Transport: PA(18:1(11Z)/22:5(7Z,10Z,13Z,16Z,19Z)) [Mitochondrial Outer Membrane] => PA(18:1(11Z)/22:5(7Z,10Z,13Z,16Z,19Z)) [Mitochondrial Inner Membrane]
5. Cytidine triphosphate + PA(18:1(11Z)/22:5(7Z,10Z,13Z,16Z,19Z)) => CDP-DG(18:1(11Z)/22:5(7Z,10Z,13Z,16Z,19Z)) + Pyrophosphate; enzyme: Phosphatidate cytidylyltransferase (Cds2); EC 2.7.7.41
6. CDP-DG(18:1(11Z)/22:5(7Z,10Z,13Z,16Z,19Z)) + Glycerol 3-phosphate => Cytidine monophosphate + PGP(18:1(11Z)/22:5(7Z,10Z,13Z,16Z,19Z)); enzyme: CDP-diacylglycerol--glycerol-3-phosphate 3-phosphatidyltransferase (Pgs1); EC 2.7.8.5
7. Water + PGP(18:1(11Z)/22:5(7Z,10Z,13Z,16Z,19Z)) => Phosphate + PG(18:1(11Z)/22:5(7Z,10Z,13Z,16Z,19Z)); enzyme: Phosphatidylglycerophosphatase and protein-tyrosine phosphatase 1 (Ptpmt1)
8. CDP-DG(22:5(7Z,10Z,13Z,16Z,19Z)/22:5(4Z,7Z,10Z,13Z,16Z)) + PG(18:1(11Z)/22:5(7Z,10Z,13Z,16Z,19Z)) => Cytidine monophosphate + CL(18:1(11Z)/22:5(7Z,10Z,13Z,16Z,19Z)/22:5(7Z,10Z,13Z,16Z,19Z)/22:5(4Z,7Z,10Z,13Z,16Z)); enzyme: Cardiolipin synthase (CMP-forming) (Crls1)

Linked pathways:
Glycolysis via Dihydroxyacetone phosphate